Biosynthesis of secondary metabolites - Gardnerella piotii
KEGG pathway gpt01110
Organism: Gardnerella piotii (Prokaryotes > Bacteria > Actinomycetota > Gardnerella)
The steps and any description are KEGG's general ones. This genome's genes are matched to them by orthology.
Only part of this genome's gene assignments is listed here.
Class: Pathway map

[Threonine biosynthesis, aspartate => homoserine => threonine (module M00018, complete in this genome)]
1) L-Aspartate <=> 4-Phospho-L-aspartate. ATP + L-Aspartate <=> ADP + 4-Phospho-L-aspartate (R00480, EC 2.7.2.4). Catalysed by aspartate kinase: K9E43_03490.
2) 4-Phospho-L-aspartate <=> L-Aspartate 4-semialdehyde. L-Aspartate 4-semialdehyde + Orthophosphate + NADP+ <=> 4-Phospho-L-aspartate + NADPH + H+ (R02291, EC 1.2.1.11). Catalysed by aspartate-semialdehyde dehydrogenase: K9E43_03480.
3) L-Aspartate 4-semialdehyde <=> L-Homoserine. L-Homoserine + NAD+ <=> L-Aspartate 4-semialdehyde + NADH + H+ (R01773, EC 1.1.1.3). Catalysed by homoserine dehydrogenase: K9E43_02455. Alternatively: L-Homoserine + NADP+ <=> L-Aspartate 4-semialdehyde + NADPH + H+ (R01775, EC 1.1.1.3). Catalysed by homoserine dehydrogenase: K9E43_02455.
4) L-Homoserine <=> O-Phospho-L-homoserine. ATP + L-Homoserine <=> ADP + O-Phospho-L-homoserine (R01771, EC 2.7.1.39). Catalysed by homoserine kinase: thrB (K9E43_02450).
5) O-Phospho-L-homoserine <=> L-Threonine. O-Phospho-L-homoserine + H2O <=> L-Threonine + Orthophosphate (R01466, EC 4.2.3.1). Catalysed by threonine synthase: thrC (K9E43_00460).

[dTDP-L-Rha biosynthesis, Glc-1P => dTDP-L-Rha (module M00793, complete in this genome)]
1) D-Glucose 1-phosphate <=> dTDP-glucose. dTTP + D-Glucose 1-phosphate <=> Diphosphate + dTDP-glucose (R02328, EC 2.7.7.24). Catalysed by glucose-1-phosphate thymidylyltransferase: rfbA (K9E43_02315).
2) dTDP-glucose <=> dTDP-4-oxo-6-deoxy-D-glucose. dTDP-glucose <=> dTDP-4-oxo-6-deoxy-D-glucose + H2O (R06513, EC 4.2.1.46). Catalysed by dTDP-glucose 4,6-dehydratase: rfbB (K9E43_02305).
3) dTDP-4-oxo-6-deoxy-D-glucose <=> dTDP-4-dehydro-beta-L-rhamnose. Reaction R06514.
4) dTDP-4-dehydro-beta-L-rhamnose <=> dTDP-L-rhamnose. Reaction R02777.

[Shikimate pathway, phosphoenolpyruvate + erythrose-4P => chorismate (module M00022, partly present)]
1) Phosphoenolpyruvate + D-Erythrose 4-phosphate <=> 2-Dehydro-3-deoxy-D-arabino-heptonate 7-phosphate. Phosphoenolpyruvate + D-Erythrose 4-phosphate + H2O <=> 2-Dehydro-3-deoxy-D-arabino-heptonate 7-phosphate + Orthophosphate (R01826, EC 2.5.1.54). Catalysed by 3-deoxy-7-phosphoheptulonate synthase: K9E43_04040.
2) 2-Dehydro-3-deoxy-D-arabino-heptonate 7-phosphate <=> 3-Dehydroquinate. Reaction R03083.
3) 3-Dehydroquinate <=> 3-Dehydroshikimate. 3-Dehydroquinate <=> 3-Dehydroshikimate + H2O (R03084, EC 4.2.1.10). Catalysed by 3-dehydroquinate dehydratase II: aroQ (K9E43_05135).
4) 3-Dehydroshikimate <=> Shikimate. Reaction R02413.
5) Shikimate <=> Shikimate 3-phosphate. Reaction R02412.
6) Shikimate 3-phosphate <=> 5-O-(1-Carboxyvinyl)-3-phosphoshikimate. Phosphoenolpyruvate + Shikimate 3-phosphate <=> Orthophosphate + 5-O-(1-Carboxyvinyl)-3-phosphoshikimate (R03460, EC 2.5.1.19). Catalysed by 3-phosphoshikimate 1-carboxyvinyltransferase: aroA (K9E43_01405).
7) 5-O-(1-Carboxyvinyl)-3-phosphoshikimate <=> Chorismate. 5-O-(1-Carboxyvinyl)-3-phosphoshikimate <=> Chorismate + Orthophosphate (R01714, EC 4.2.3.5). Catalysed by chorismate synthase: aroC (K9E43_05125).

[Ornithine-ammonia cycle (module M00978, partly present)]
1) Ammonia <=> L-Glutamine. ATP + L-Glutamate + Ammonia <=> ADP + Orthophosphate + L-Glutamine (R00253, EC 6.3.1.2). Catalysed by glutamine synthetase: glnA (K9E43_01665), glnA (K9E43_02085).
2) L-Glutamine <=> Carbamoyl phosphate. 2 ATP + L-Glutamine + HCO3- + H2O <=> 2 ADP + Orthophosphate + L-Glutamate + Carbamoyl phosphate (R00575, EC 6.3.5.5). Catalysed by carbamoyl-phosphate synthase large subunit: carB (K9E43_06065); carbamoyl-phosphate synthase small subunit: carA (K9E43_06060).
3) Carbamoyl phosphate <=> L-Citrulline. Reaction R01398.
4) L-Citrulline <=> N-(L-Arginino)succinate. Reaction R01954.
5) N-(L-Arginino)succinate <=> L-Arginine. N-(L-Arginino)succinate <=> Fumarate + L-Arginine (R01086, EC 4.3.2.1). Catalysed by argininosuccinate lyase: argH (K9E43_05455).
6) L-Arginine <=> CO2 + Ammonia. Reaction R13308.

[Further reactions]
* Acetyl-CoA <=> Acetoacetyl-CoA. 2 Acetyl-CoA <=> CoA + Acetoacetyl-CoA (R00238, EC 2.3.1.9). Catalysed by acetyl-CoA C-acetyltransferase: K9E43_05050.
* Acetoacetyl-CoA + Acetyl-CoA <=> (S)-3-Hydroxy-3-methylglutaryl-CoA. (S)-3-Hydroxy-3-methylglutaryl-CoA + CoA <=> Acetyl-CoA + H2O + Acetoacetyl-CoA (R01978, EC 2.3.3.10). Catalysed by hydroxymethylglutaryl-CoA synthase: K9E43_05040.
* Pyruvate <=> (S)-2-Acetolactate. (S)-2-Acetolactate + CO2 <=> 2 Pyruvate (R00226, EC 2.2.1.6). Catalysed by acetolactate synthase I/II/III large subunit: K9E43_00720.
* 2-Oxobutanoate <=> (S)-2-Aceto-2-hydroxybutanoate. Pyruvate + 2-Oxobutanoate <=> (S)-2-Aceto-2-hydroxybutanoate + CO2 (R08648, EC 2.2.1.6). Catalysed by acetolactate synthase I/II/III large subunit: K9E43_00720.
* 3-(Imidazol-4-yl)-2-oxopropyl phosphate <=> L-Histidinol phosphate. L-Histidinol phosphate + 2-Oxoglutarate <=> 3-(Imidazol-4-yl)-2-oxopropyl phosphate + L-Glutamate (R03243, EC 2.6.1.9). Catalysed by histidinol-phosphate aminotransferase: hisC (K9E43_04160).
* L-Glutamate <=> L-Glutamyl-tRNA(Glu). tRNA(Glu) + L-Glutamate + ATP <=> L-Glutamyl-tRNA(Glu) + Diphosphate + AMP (R05578, EC 6.1.1.17). Catalysed by glutamyl-tRNA synthetase: gltX (K9E43_03960).
* Riboflavin <=> FMN. ATP + Riboflavin <=> ADP + FMN (R00549, EC 2.7.1.26). Catalysed by riboflavin kinase / FMN adenylyltransferase: K9E43_04440.
* FMN <=> FAD. ATP + FMN <=> Diphosphate + FAD (R00161, EC 2.7.7.2). Catalysed by riboflavin kinase / FMN adenylyltransferase: K9E43_04440.
* 1,4-Dihydroxy-2-naphthoate + all-trans-Polyprenyl diphosphate <=> Demethylmenaquinol. all-trans-Polyprenyl diphosphate + 1,4-Dihydroxy-2-naphthoate <=> Demethylmenaquinol + Diphosphate + CO2 (R10757, EC 2.5.1.74). Catalysed by 1,4-dihydroxy-2-naphthoate polyprenyltransferase: menA (K9E43_01480).
* L-Methionine <=> S-Adenosyl-L-methionine. Orthophosphate + Diphosphate + S-Adenosyl-L-methionine <=> ATP + L-Methionine + H2O (R00177, EC 2.5.1.6). Catalysed by S-adenosylmethionine synthetase: metK (K9E43_06085).
* (R)-5-Diphosphomevalonate <=> Isopentenyl diphosphate. ATP + (R)-5-Diphosphomevalonate <=> ADP + Orthophosphate + Isopentenyl diphosphate + CO2 (R01121, EC 4.1.1.33). Catalysed by diphosphomevalonate decarboxylase: mvaD (K9E43_04820).
* Amylose <=> Starch (R02110, EC 2.4.1.18). Catalysed by 1,4-alpha-glucan branching enzyme: glgB (K9E43_05225).
* Starch <=> Maltodextrin. Starch + n H2O <=> (n+1) Maltodextrin (R11261, EC 3.2.1.68). Catalysed by isoamylase: glgX (K9E43_01435).
* Phenylpyruvate <=> L-Phenylalanine. L-Phenylalanine + 2-Oxoglutarate <=> Phenylpyruvate + L-Glutamate (R00694, EC 2.6.1.1, 2.6.1.9). Catalysed by aspartate aminotransferase: K9E43_02380; histidinol-phosphate aminotransferase: hisC.
* O-Acetyl-L-serine + Hydrogen sulfide <=> L-Cysteine. O-Acetyl-L-serine + Hydrogen sulfide <=> L-Cysteine + Acetate (R00897, EC 2.5.1.47). Catalysed by cysteine synthase: cysK (K9E43_01235).
* L-Aspartate <=> Oxaloacetate. L-Aspartate + 2-Oxoglutarate <=> Oxaloacetate + L-Glutamate (R00355, EC 2.6.1.1). Catalysed by aspartate aminotransferase: K9E43_02380.
* Pyruvate <=> Phosphoenolpyruvate. ATP + Pyruvate <=> ADP + Phosphoenolpyruvate (R00200, EC 2.7.1.40). Catalysed by pyruvate kinase: pyk (K9E43_01050).
* L-Tyrosine <=> 3-(4-Hydroxyphenyl)pyruvate. L-Tyrosine + 2-Oxoglutarate <=> 3-(4-Hydroxyphenyl)pyruvate + L-Glutamate (R00734, EC 2.6.1.1, 2.6.1.9). Catalysed by aspartate aminotransferase: K9E43_02380; histidinol-phosphate aminotransferase: hisC.
* Dimethylallyl diphosphate <=> tRNA containing 6-isopentenyladenosine. Dimethylallyl diphosphate + tRNA adenine <=> Diphosphate + tRNA containing 6-isopentenyladenosine (R01122, EC 2.5.1.75). Catalysed by tRNA dimethylallyltransferase: miaA (K9E43_05235).
* L-Valine <=> 3-Methyl-2-oxobutanoic acid. L-Valine + Pyruvate <=> 3-Methyl-2-oxobutanoic acid + L-Alanine (R01215, EC 2.6.1.66). Catalysed by alanine-synthesizing transaminase: K9E43_02805.
* L-Glutamate <=> L-Glutamyl 5-phosphate. ATP + L-Glutamate <=> ADP + L-Glutamyl 5-phosphate (R00239, EC 2.7.2.11). Catalysed by glutamate 5-kinase: proB (K9E43_02385).
* 3-Phospho-D-glycerate <=> 3-Phospho-D-glyceroyl phosphate. ATP + 3-Phospho-D-glycerate <=> ADP + 3-Phospho-D-glyceroyl phosphate (R01512, EC 2.7.2.3). Catalysed by phosphoglycerate kinase: K9E43_00020.
* L-Serine <=> Pyruvate. L-Serine <=> Pyruvate + Ammonia (R00220, EC 4.3.1.17). Catalysed by L-serine dehydratase: K9E43_01955.
* L-Serine <=> O-Phospho-L-serine. O-Phospho-L-serine + H2O <=> L-Serine + Orthophosphate (R00582, EC 3.1.3.3). Catalysed by phosphoserine phosphatase: serB (K9E43_00110).
* L-Homocysteine <=> L-Methionine. 5-Methyltetrahydropteroyltri-L-glutamate + L-Homocysteine <=> Tetrahydropteroyltri-L-glutamate + L-Methionine (R04405, EC 2.1.1.14). Catalysed by 5-methyltetrahydropteroyltriglutamate--homocysteine methyltransferase: metE (K9E43_05995).
* 2-Phospho-D-glycerate <=> Phosphoenolpyruvate. 2-Phospho-D-glycerate <=> Phosphoenolpyruvate + H2O (R00658, EC 4.2.1.11). Catalysed by enolase 1/2/3: eno (K9E43_05865).
* 2-Phospho-D-glycerate <=> 3-Phospho-D-glycerate (R01518, EC 5.4.2.11). Catalysed by 2,3-bisphosphoglycerate-dependent phosphoglycerate mutase: K9E43_01585.
* Ammonia <=> L-Glutamine. L-Glutamine + H2O <=> L-Glutamate + Ammonia (R00256, EC 6.3.5.5). Catalysed by carbamoyl-phosphate synthase large subunit: carB; carbamoyl-phosphate synthase small subunit: carA.
* L-Proline <=> (S)-1-Pyrroline-5-carboxylate. L-Proline + NAD+ <=> (S)-1-Pyrroline-5-carboxylate + NADH + H+ (R01248, EC 1.5.1.2). Catalysed by pyrroline-5-carboxylate reductase: proC (K9E43_05795).
* L-Proline <=> (S)-1-Pyrroline-5-carboxylate. L-Proline + NADP+ <=> (S)-1-Pyrroline-5-carboxylate + NADPH + H+ (R01251, EC 1.5.1.2). Catalysed by pyrroline-5-carboxylate reductase: proC.
* Links sn-Glycerol 3-phosphate and Glycerol. sn-Glycerol 3-phosphate + H2O <=> Glycerol + Orthophosphate (R00841, EC 3.1.3.21). Catalysed by glycerol-1-phosphatase: K9E43_05470.
* sn-Glycerol 3-phosphate <=> Glycerone phosphate. sn-Glycerol 3-phosphate + NAD+ <=> Glycerone phosphate + NADH + H+ (R00842, EC 1.1.1.94). Catalysed by glycerol-3-phosphate dehydrogenase (NAD(P)+): K9E43_02470.
* sn-Glycerol 3-phosphate <=> Glycerone phosphate. sn-Glycerol 3-phosphate + NADP+ <=> Glycerone phosphate + NADPH + H+ (R00844, EC 1.1.1.94). Catalysed by glycerol-3-phosphate dehydrogenase (NAD(P)+): K9E43_02470.
* D-Ribulose 5-phosphate <=> D-Xylulose 5-phosphate (R01529, EC 5.1.3.1). Catalysed by ribulose-phosphate 3-epimerase: rpe (K9E43_00240).
* D-Fructose 1,6-bisphosphate <=> Glycerone phosphate + D-Glyceraldehyde 3-phosphate (R01068, EC 4.1.2.13). Catalysed by fructose-bisphosphate aldolase, class II: fbaA (K9E43_03560).
* D-Glyceraldehyde 3-phosphate <=> Glycerone phosphate (R01015, EC 5.3.1.1). Catalysed by triosephosphate isomerase (TIM): tpiA (K9E43_00025).
* D-Glyceraldehyde 3-phosphate <=> 3-Phospho-D-glyceroyl phosphate. D-Glyceraldehyde 3-phosphate + Orthophosphate + NAD+ <=> 3-Phospho-D-glyceroyl phosphate + NADH + H+ (R01061, EC 1.2.1.12). Catalysed by glyceraldehyde 3-phosphate dehydrogenase (phosphorylating): gap (K9E43_02120).
* D-Glyceraldehyde 3-phosphate + D-Fructose 6-phosphate <=> D-Erythrose 4-phosphate + D-Xylulose 5-phosphate. D-Fructose 6-phosphate + D-Glyceraldehyde 3-phosphate <=> D-Erythrose 4-phosphate + D-Xylulose 5-phosphate (R01067, EC 2.2.1.1). Catalysed by transketolase: tkt (K9E43_00090).
* D-Glyceraldehyde 3-phosphate + Sedoheptulose 7-phosphate <=> D-Xylulose 5-phosphate + D-Ribose 5-phosphate. Sedoheptulose 7-phosphate + D-Glyceraldehyde 3-phosphate <=> D-Ribose 5-phosphate + D-Xylulose 5-phosphate (R01641, EC 2.2.1.1). Catalysed by transketolase: tkt.
* D-Ribose 5-phosphate <=> D-Ribulose 5-phosphate (R01056, EC 5.3.1.6). Catalysed by ribose 5-phosphate isomerase A: rpiA (K9E43_04495).
* D-Glyceraldehyde 3-phosphate + Sedoheptulose 7-phosphate <=> D-Erythrose 4-phosphate + D-Fructose 6-phosphate. Sedoheptulose 7-phosphate + D-Glyceraldehyde 3-phosphate <=> D-Erythrose 4-phosphate + D-Fructose 6-phosphate (R08575, EC 2.2.1.2). Catalysed by transaldolase: tal (K9E43_00085).
* D-Glucose 1-phosphate <=> alpha-D-Glucose 6-phosphate (R00959, EC 5.4.2.2). Catalysed by phosphoglucomutase: pgm (K9E43_04505).
* alpha-D-Glucose 6-phosphate <=> beta-D-Glucose 6-phosphate (R02739, EC 5.3.1.9). Catalysed by glucose-6-phosphate isomerase: pgi (K9E43_04570).
* beta-D-Glucose 6-phosphate <=> D-Glucono-1,5-lactone 6-phosphate. beta-D-Glucose 6-phosphate + NADP+ <=> D-Glucono-1,5-lactone 6-phosphate + NADPH + H+ (R02736, EC 1.1.1.363, 1.1.1.49). Catalysed by glucose-6-phosphate 1-dehydrogenase: zwf (K9E43_03880).
* D-Glucono-1,5-lactone 6-phosphate <=> 6-Phospho-D-gluconate. D-Glucono-1,5-lactone 6-phosphate + H2O <=> 6-Phospho-D-gluconate (R02035, EC 3.1.1.31). Catalysed by 6-phosphogluconolactonase: pgl (K9E43_03870).
* 6-Phospho-D-gluconate <=> D-Ribulose 5-phosphate. 6-Phospho-D-gluconate + NADP+ <=> D-Ribulose 5-phosphate + CO2 + NADPH + H+ (R01528, EC 1.1.1.44). Catalysed by 6-phosphogluconate dehydrogenase: gnd (K9E43_02530), gndA (K9E43_03865).
* 6-Phospho-D-gluconate <=> D-Ribulose 5-phosphate. 6-Phospho-D-gluconate + NAD+ <=> D-Ribulose 5-phosphate + CO2 + NADH + H+ (R10221, EC 1.1.1.343). Catalysed by 6-phosphogluconate dehydrogenase: gnd, gndA.
* beta-D-Glucose 6-phosphate <=> D-Glucono-1,5-lactone 6-phosphate. beta-D-Glucose 6-phosphate + NAD+ <=> D-Glucono-1,5-lactone 6-phosphate + NADH + H+ (R10907, EC 1.1.1.363). Catalysed by glucose-6-phosphate 1-dehydrogenase: zwf.
* alpha-D-Glucose 6-phosphate <=> beta-D-Fructose 6-phosphate (R02740, EC 5.3.1.9). Catalysed by glucose-6-phosphate isomerase: pgi.
* alpha-D-Glucose 6-phosphate <=> D-Fructose 6-phosphate (R13199, EC 5.3.1.9). Catalysed by glucose-6-phosphate isomerase: pgi.
* D-Glucose 1-phosphate <=> D-Glucose 6-phosphate (R08639, EC 5.4.2.2). Catalysed by phosphoglucomutase: pgm.
* D-Glucose 6-phosphate <=> D-Glucose. ATP + D-Glucose <=> ADP + D-Glucose 6-phosphate (R00299, EC 2.7.1.2). Catalysed by glucokinase: K9E43_03005.
* D-Glucose 6-phosphate <=> D-Fructose 6-phosphate (R00771, EC 5.3.1.9). Catalysed by glucose-6-phosphate isomerase: pgi.
* D-Glucose 6-phosphate <=> 1D-myo-Inositol 3-phosphate (R07324, EC 5.5.1.4). Catalysed by myo-inositol-1-phosphate synthase: K9E43_02680.
* 1D-myo-Inositol 3-phosphate <=> myo-Inositol. 1D-myo-Inositol 3-phosphate + H2O <=> myo-Inositol + Orthophosphate (R01187, EC 3.1.3.25). Catalysed by myo-inositol-1(or 4)-monophosphatase: K9E43_00115.
* Starch <=> D-Glucose 1-phosphate. Starch + Orthophosphate <=> Amylose + D-Glucose 1-phosphate (R02111, EC 2.4.1.1). Catalysed by glycogen phosphorylase: K9E43_03125; 4-alpha-glucanotransferase: malQ (K9E43_02760), malQ (K9E43_04235); pullulanase: pulA (K9E43_02335), pulA (K9E43_02750).
* Succinate <=> Fumarate. Quinone + Succinate <=> Hydroquinone + Fumarate (R02164, EC 1.3.5.1). Catalysed by succinate dehydrogenase flavoprotein subunit: K9E43_01455.
* Aminofructose 6-phosphate <=> Iminoerythrose 4-phosphate. Aminofructose 6-phosphate + D-Ribose 5-phosphate <=> Iminoerythrose 4-phosphate + Sedoheptulose 7-phosphate (R06590, EC 2.2.1.1). Catalysed by transketolase: tkt.
* IMP <=> 1-(5'-Phosphoribosyl)-5-formamido-4-imidazolecarboxamide. IMP + H2O <=> 1-(5'-Phosphoribosyl)-5-formamido-4-imidazolecarboxamide (R01127, EC 3.5.4.10). Catalysed by phosphoribosylaminoimidazolecarboxamide formyltransferase / IMP cyclohydrolase: purH (K9E43_00390).
* IMP <=> Xanthosine 5'-phosphate. IMP + NAD+ + H2O <=> Xanthosine 5'-phosphate + NADH + H+ (R01130, EC 1.1.1.205). Catalysed by IMP dehydrogenase: guaB (K9E43_00900).
* Xanthosine 5'-phosphate <=> Xanthine. Xanthosine 5'-phosphate + Diphosphate <=> Xanthine + 5-Phospho-alpha-D-ribose 1-diphosphate (R02142, EC 2.4.2.8). Catalysed by hypoxanthine phosphoribosyltransferase: hpt (K9E43_02050).
* (S)-Lactate <=> Pyruvate. (S)-Lactate + NAD+ <=> Pyruvate + NADH + H+ (R00703, EC 1.1.1.27). Catalysed by L-lactate dehydrogenase: K9E43_05870.
* Ethanol <=> Acetaldehyde. Ethanol + NAD+ <=> Acetaldehyde + NADH + H+ (R00754, EC 1.1.1.1). Catalysed by acetaldehyde dehydrogenase / alcohol dehydrogenase: adhE (K9E43_04250); alcohol dehydrogenase, propanol-preferring: adhP (K9E43_00335).
* 5-Phosphoribosylamine <=> 5-Phospho-alpha-D-ribose 1-diphosphate. 5-Phosphoribosylamine + Diphosphate + L-Glutamate <=> L-Glutamine + 5-Phospho-alpha-D-ribose 1-diphosphate + H2O (R01072, EC 2.4.2.14). Catalysed by amidophosphoribosyltransferase: purF (K9E43_00515).
* beta-D-Glucose <=> beta-D-Glucose 6-phosphate. ATP + beta-D-Glucose <=> ADP + beta-D-Glucose 6-phosphate (R01600, EC 2.7.1.2). Catalysed by glucokinase: K9E43_03005.
* alpha-D-Glucose <=> alpha-D-Glucose 6-phosphate. ATP + alpha-D-Glucose <=> ADP + alpha-D-Glucose 6-phosphate (R01786, EC 2.7.1.2). Catalysed by glucokinase: K9E43_03005.
* 5-Phosphoribosylamine <=> 5'-Phosphoribosylglycinamide. ATP + 5-Phosphoribosylamine + Glycine <=> ADP + Orthophosphate + 5'-Phosphoribosylglycinamide (R04144, EC 6.3.4.13). Catalysed by phosphoribosylamine---glycine ligase: purD (K9E43_00525).
* 2-(Formamido)-N1-(5'-phosphoribosyl)acetamidine <=> Aminoimidazole ribotide. ATP + 2-(Formamido)-N1-(5'-phosphoribosyl)acetamidine <=> ADP + Orthophosphate + Aminoimidazole ribotide (R04208, EC 6.3.3.1). Catalysed by phosphoribosylformylglycinamidine cyclo-ligase: purM (K9E43_00520).
* Aminoimidazole ribotide <=> 5-Carboxyamino-1-(5-phospho-D-ribosyl)imidazole. ATP + Aminoimidazole ribotide + HCO3- <=> ADP + Orthophosphate + 5-Carboxyamino-1-(5-phospho-D-ribosyl)imidazole (R07404, EC 6.3.4.18). Catalysed by 5-(carboxyamino)imidazole ribonucleotide synthase: purK (K9E43_00655).
* 5-Carboxyamino-1-(5-phospho-D-ribosyl)imidazole <=> 1-(5-Phospho-D-ribosyl)-5-amino-4-imidazolecarboxylate (R07405, EC 5.4.99.18). Catalysed by 5-(carboxyamino)imidazole ribonucleotide mutase: purE (K9E43_00660).
* 1-(5'-Phosphoribosyl)-5-amino-4-(N-succinocarboxamide)-imidazole <=> 1-(5'-Phosphoribosyl)-5-amino-4-imidazolecarboxamide. 1-(5'-Phosphoribosyl)-5-amino-4-(N-succinocarboxamide)-imidazole <=> Fumarate + 1-(5'-Phosphoribosyl)-5-amino-4-imidazolecarboxamide (R04559, EC 4.3.2.2). Catalysed by adenylosuccinate lyase: purB (K9E43_00635).
* 1-(5'-Phosphoribosyl)-5-amino-4-imidazolecarboxamide <=> 1-(5'-Phosphoribosyl)-5-formamido-4-imidazolecarboxamide. 10-Formyltetrahydrofolate + 1-(5'-Phosphoribosyl)-5-amino-4-imidazolecarboxamide <=> Tetrahydrofolate + 1-(5'-Phosphoribosyl)-5-formamido-4-imidazolecarboxamide (R04560, EC 2.1.2.3). Catalysed by phosphoribosylaminoimidazolecarboxamide formyltransferase / IMP cyclohydrolase: purH.
* 5'-Phosphoribosylglycinamide <=> 5'-Phosphoribosyl-N-formylglycinamide. Formate + ATP + 5'-Phosphoribosylglycinamide <=> ADP + Orthophosphate + 5'-Phosphoribosyl-N-formylglycinamide (R06974, EC 6.3.1.21). Catalysed by phosphoribosylglycinamide formyltransferase 2: purT (K9E43_00500).

[Modules complete in this genome]
* Cysteine biosynthesis, serine => cysteine (M00021)
* Threonine biosynthesis, aspartate => homoserine => threonine (M00018)
* dTDP-L-Rha biosynthesis, Glc-1P => dTDP-L-Rha (M00793)
